E. coli iJR904 (bioasp/meneco-pp): Murein Biosynthesis
Organism: an organism or community that the file does not name
13 reactions.
The model file names no subsystems; reactions are grouped by the subsystem or pathway that their identifiers have in BiGG, VMH, KEGG or MetaCyc, so a group may be only a fragment of its pathway.

1. Murein D,D-carboxypeptidase (murein5px4px4p) (periplasm), EC 3.4.16.4
   H2O + Three disacharide linked murein units (pentapeptide crosslinked tetrapeptide (A2pm->D-ala) tetrapeptide corsslinked tetrapeptide (A2pm->D-ala)) (middle of chain) → Three disacharide linked murein units (tetrapeptide crosslinked tetrapeptide (A2pm->D-ala) & tetrapeptide corsslinked tetrapeptide (A2pm->D-ala)) (middle of chain) + ala-D  (periplasm)

2. Murein polymerizing transglycosylase
   2 Undecaprenyl-diphospho-N-acetylmuramoyl-(N-acetylglucosamine)-L-ala-D-glu-meso-2,6-diaminopimeloyl-D-ala-D-ala [cytosol] → 2 H+ [cytosol] + 2 Undecaprenyl diphosphate [cytosol] + Two linked disacharide pentapeptide murein units (uncrosslinked, middle of chain) [periplasm]

3. Murein crosslinking transpeptidase 1A:(A2pm->D-ala) (periplasm)
   Two linked disacharide pentapeptide murein units (uncrosslinked, middle of chain) → Two disacharide linked murein units, pentapeptide crosslinked tetrapeptide (A2pm->D-ala) (middle of chain) + ala-D  (periplasm)

4. Murein D,D-carboxypeptidase (murein5px4p) (periplasm), EC 3.4.16.4
   H2O + Two disacharide linked murein units, pentapeptide crosslinked tetrapeptide (A2pm->D-ala) (middle of chain) → Two disacharide linked murein units, tetrapeptide corsslinked tetrapeptide (A2pm->D-ala) (middle of chain) + ala-D  (periplasm)

5. Murein L,D-carboxypeptidase (murein5px4p) (periplasm), EC 3.4.17.13
   H2O + Two disacharide linked murein units, pentapeptide crosslinked tetrapeptide (A2pm->D-ala) (middle of chain) → D-Alanyl-D-alanine + Two disacharide linked murein units, tripeptide crosslinked tetrapeptide (A2pm->D-ala) (middle of chain)  (periplasm)

6. Murein crosslinking transpeptidase 1B:(A2pm->A2pm) (periplasm)
   Two linked disacharide pentapeptide murein units (uncrosslinked, middle of chain) → D-Alanyl-D-alanine + Two disacharide linked murein units, pentapeptide corsslinked tripeptide (A2pm->A2pm) (middle of chain)  (periplasm)

7. Murein L,D-carboxypeptidase (murein5px3p) (periplasm), EC 3.4.17.13
   H2O + Two disacharide linked murein units, pentapeptide corsslinked tripeptide (A2pm->A2pm) (middle of chain) → D-Alanyl-D-alanine + Two disacharide linked murein units, tripeptide crosslinked tripeptide (A2pm->A2pm) (middle of chain)  (periplasm)

8. Murein D,D-carboxypeptidase (murein5p5p) (periplasm), EC 3.4.16.4
   H2O + Two linked disacharide pentapeptide murein units (uncrosslinked, middle of chain) → Two linked disacharide pentapeptide and tetrapeptide murein units (uncrosslinked, middle of chain) + ala-D  (periplasm)

9. Murein D,D-carboxypeptidase (murein5p4p) (periplasm), EC 3.4.16.4
   H2O + Two linked disacharide pentapeptide and tetrapeptide murein units (uncrosslinked, middle of chain) → Two linked disacharide tetrapeptide murein units (uncrosslinked, middle of chain) + ala-D  (periplasm)

10. Murein L,D-carboxypeptidase (murein4p4p) (periplasm), EC 3.4.17.13
   H2O + Two linked disacharide tetrapeptide murein units (uncrosslinked, middle of chain) → Two linked disacharide tetrapeptide and tripeptide murein units (uncrosslinked, middle of chain) + ala-D  (periplasm)

11. Murein L,D-carboxypeptidase (murein4p3p) (periplasm), EC 3.4.17.13
   H2O + Two linked disacharide tetrapeptide and tripeptide murein units (uncrosslinked, middle of chain) → Two linked disacharide tripeptide murein units (uncrosslinked, middle of chain) + ala-D  (periplasm)

12. Murein L,D-carboxypeptidase (murein5p5p) (periplasm), EC 3.4.17.13
   H2O + Two linked disacharide pentapeptide murein units (uncrosslinked, middle of chain) → D-Alanyl-D-alanine + Two linked disacharide pentapeptide and tripeptide murein units (uncrosslinked, middle of chain)  (periplasm)

13. Murein polymerizing transglycosylase 2 (three linked units)
   Undecaprenyl-diphospho-N-acetylmuramoyl-(N-acetylglucosamine)-L-ala-D-glu-meso-2,6-diaminopimeloyl-D-ala-D-ala [cytosol] + Two linked disacharide pentapeptide murein units (uncrosslinked, middle of chain) [periplasm] → Three linked disacharide pentapeptide murein units (uncrosslinked, middle of chain) [periplasm] + H+ [cytosol] + Undecaprenyl diphosphate [cytosol]